28118.6 (emmamglass/Bacterial_Pathogens_GENRE_Database): Selenocompound metabolism
Organism: Odoribacter splanchnicus
7 reactions and 39 genes.
The model file names no subsystems; reactions are grouped by the subsystem or pathway that their identifiers have in BiGG, VMH, KEGG or MetaCyc, so a group may be only a fragment of its pathway.
The model names genes by KEGG entries, such as alus:STSP2_00020. These are probably homologs, not this organism's own genes.

1. ATP:selenate adenylyltransferase, EC 2.7.7.4
   Selenate + ATP ⇌ PPi + Adenylylselenate  (cytosol)
   Genes: alus:STSP2_00020 or osp:Odosp_0562 or rpx:Rpdx1_0803 or nja:NSJP_1464 or rpe:RPE_1761 or osp:Odosp_0561 or fes:HER31_01770 or arm:ART_2278 or rhz:RHPLAN_51790

2. Hydrogen selenide:NADP+ oxidoreductase, EC 1.8.1.-, 1.8.1.9
   3 NADPH + 4 H+ + Selenite ⇌ Selenide + 3 H2O + 3 NADP  (cytosol)
   Genes: mjd:JDM601_2244 or mcb:Mycch_3965 or osp:Odosp_0393 or mgro:FZ046_18450 or cyb:CYB_2806 or mgo:AFA91_24170 or mdx:BTO20_18380 or mgi:Mflv_0987 or git:C6V83_10585 or acti:UA75_19430 or mkn:MKAN_27165 or mgi:Mflv_3670 or mhad:B586_13235 or goq:ACH46_10195 or elm:ELI_0642 or mhas:MHAS_02123 or bprs:CK3_07190 or mcb:Mycch_2458 or daf:Desaf_2502 or myn:MyAD_13165 or cth:Cthe_1946 or mmin:MMIN_38450

3. CHLREDRAFT_179884 aminotransferase-like protein [SP:A8JGE3_CHLRE], EC 4.4.1.16
   Selenocysteine + AH2 ⇌ L-Alanine + Selenide + A  (cytosol)
   Genes: osp:Odosp_3272 or rvi:RVIR1_05940 or tmb:Thimo_2424

4. methaneselenol:NADP+ oxidoreductase, EC 1.8.1.9
   Methylselenic acid + 2 NADPH + 3 H+ ⇌ Methaneselenol + 2 H2O + 2 NADP  (cytosol)
   Genes: mjd:JDM601_2244 or mcb:Mycch_3965 or osp:Odosp_0393 or mgro:FZ046_18450 or cyb:CYB_2806 or mgo:AFA91_24170 or mdx:BTO20_18380 or mgi:Mflv_0987 or git:C6V83_10585 or acti:UA75_19430 or mkn:MKAN_27165 or mgi:Mflv_3670 or mhad:B586_13235 or goq:ACH46_10195 or elm:ELI_0642 or mhas:MHAS_02123 or bprs:CK3_07190 or mcb:Mycch_2458 or daf:Desaf_2502 or myn:MyAD_13165 or cth:Cthe_1946 or mmin:MMIN_38450

5. Selenocystathionine L-homocysteine-lyase (deaminating), EC 4.4.1.8
   Selenocystathionine + H2O ⇌ NH3 + Pyruvate + Selenohomocysteine  (cytosol)
   Genes: osp:Odosp_1390

6. 5-methyltetrahydropteroyltri-L-glutamate:L-selenohomocysteine Se-methyltransferase, EC 2.1.1.13, 2.1.1.14
   5-Methyltetrahydropteroyltri-L-glutamate + Selenohomocysteine ⇌ Tetrahydropteroyltri-L-glutamate + Selenomethionine  (cytosol)
   Genes: daa:AKL17_2636 or osp:Odosp_3416 or osp:Odosp_2055

7. Selenomethionine:tRNAMet ligase (AMP-forming), EC 6.1.1.10
   ATP + 2 H+ + Selenomethionine + tRNA(Met) ⇌ Selenomethionyl-tRNA(Met) + PPi + AMP  (cytosol)
   Genes: osp:Odosp_3293